blankName (bsc-life/mteapy): Fructose and mannose metabolism
Organism: Homo sapiens
23 reactions and 32 genes.

1. ATP:D-glyceraldehyde 3-phosphotransferase, EC 2.7.1.28
   ATP + glyceraldehyde -> ADP + D-glyceraldehyde 3-phosphate + H+  (cytosol)
   Evidence: PMID 12125098

2. D-Glucitol:NAD+ 2-oxidoreductase, EC 1.1.1.14
   D-glucitol + NAD+ <-> fructose + H+ + NADH  (cytosol)
   Genes: SORD

3. ATP:D-fructose 1-phosphotransferase, EC 2.7.1.3
   ATP + fructose -> ADP + fructose-1-phosphate + H+  (cytosol)
   Genes: KHK
   Evidence: PMID 2996495, 7833921

4. MAR04318, EC 2.7.1.-
   ATP + fructose -> ADP + fructose-3-phosphate + H+  (cytosol)
   Genes: FAM20B or FN3KRP or NOL9 or FN3K or FGGY

5. ATP:D-fructose 6-phosphotransferase, EC 2.7.1.1
   ATP + fructose -> ADP + fructose-6-phosphate + H+  (cytosol)
   Genes: HKDC1 or HK1 or HK2 or HK3
   Evidence: PMID 16906315, 7061426, 7150652, 8717435

6. MAR04297, EC 2.7.1.105
   ATP + fructose-6-phosphate -> ADP + fructose-2,6-bisphosphate + H+  (cytosol)
   Genes: PFKFB4 or PFKFB2 or PFKFB1 or PFKFB3
   Evidence: PMID 7506254, 7688733

7. beta-D-fructose-2,6-bisphosphate 2-phosphohydrolase, EC 3.1.3.46, 3.1.3.11
   fructose-2,6-bisphosphate + H2O -> fructose-6-phosphate + Pi  (cytosol)
   Genes: TIGAR or PFKFB4 or PFKFB2 or PFKFB1 or PFKFB3
   Evidence: PMID 11245921, 12379646, 15170386, 15581487, 16316985, 2837207

8. D-mannose-6-phosphate aldose-ketose-isomerase, EC 5.3.1.8
   fructose-6-phosphate <-> mannose-6-phosphate  (cytosol)
   Genes: MPI
   Evidence: PMID 10571009, 12231825, 15033941, 2085314, 7702210, 8381960

9. D-mannose 6-phosphate 1,6-phosphomutase, EC 5.4.2.8
   mannose-6-phosphate -> mannose-1-phosphate  (cytosol)
   Genes: POLR3H or PMM1 or PMM2
   Evidence: PMID 10593562, 12889654, 15361947

10. MAR04320, EC 2.7.1.-
   ATP + mannose-1-phosphate -> ADP + D-mannose-1,6-bisphosphate + H+  (cytosol)
   Genes: FAM20B or FN3KRP or NOL9 or FN3K or FGGY
   Evidence: PMID 10085245

11. GDP:D-mannose-1-phosphate guanylyltransferase, EC 2.7.7.22, 2.7.7.13
   GDP + H+ + mannose-1-phosphate -> GDP-mannose + Pi  (cytosol)
   Genes: RNF123 or GMPPB
   Evidence: PMID 13876695

12. GDP-alpha-D-mannose 4,6-hydro-lyase (GDP-4-dehydro-alpha-D-rhamnose-forming), EC 4.2.1.47
   GDP-mannose -> GDP-4-dehydro-6-deoxy-D-mannose + H2O  (cytosol)
   Genes: GMDS
   Evidence: PMID 9893952

13. GDP-L-fucose:NADP+ 4-oxidoreductase (3,5-epimerizing), EC 1.1.1.271
   GDP-4-dehydro-6-deoxy-D-mannose + H+ + NADH -> GDP-L-fucose + NAD+  (cytosol)
   Genes: GFUS
   Evidence: PMID 10410995, 2428310, 9603974

14. GDP-L-fucose:NADP+ 4-oxidoreductase (3,5-epimerizing), EC 1.1.1.271
   GDP-4-dehydro-6-deoxy-D-mannose + H+ + NADPH -> GDP-L-fucose + NADP+  (cytosol)
   Genes: GFUS

15. GTP:alpha-D-mannose-1-phosphate guanylyltransferase, EC 2.7.7.13
   GTP + H+ + mannose-1-phosphate -> GDP-mannose + PPi  (cytosol)
   Genes: GMPPB
   Evidence: PMID 10025667, 8549746, 9451026

16. D-Glucitol:NADP+ 1-oxidoreductase, EC 1.1.1.21
   D-glucitol + NADP+ <-> glucose + H+ + NADPH  (cytosol)
   Genes: AKR1B1 or AKR1B10

17. Aldehyde Reductase, EC 1.1.1.21
   D-glucitol + NAD+ <-> glucose + H+ + NADH  (cytosol)
   Evidence: PMID 9537432

18. MAR04317, EC 2.7.1.-
   ATP + D-glucitol -> ADP + H+ + sorbitol-3-phosphate  (cytosol)
   Genes: FAM20B or FN3KRP or NOL9 or FN3K or FGGY
   Evidence: PMID 2211634

19. D-fructose 1-phosphate D-glyceraldehyde-3-phosphate-lyase, EC 4.1.2.13
   DHAP + glyceraldehyde -> fructose-1-phosphate  (cytosol)
   Genes: ALDOC or ALDOB or ALDOA
   Evidence: PMID 5114731, 5655259, 6054986

20. ATP:6-deoxy-L-galactose 1-phosphotransferase, EC 2.7.1.52
   6-deoxy-L-galactose + ATP <-> ADP + H+ + L-fucose-1-phosphate  (cytosol)
   Genes: FCSK
   Evidence: PMID 12056818, 12413479

21. GTP:beta-L-fucose-1-phosphate guanylyltransferase, EC 2.7.7.30
   GTP + H+ + L-fucose-1-phosphate -> GDP-L-fucose + PPi  (cytosol)
   Genes: TNNI3K or FPGT
   Evidence: PMID 5646162, 6251080

22. L-fucose aldose-ketose-isomerase, EC 5.3.1.25
   6-deoxy-L-galactose -> L-fuculose  (cytosol)
   Evidence: PMID 457669, 5050937

23. ATP:D-mannose 6-phosphotransferase, EC 2.7.1.1
   ATP + mannose -> ADP + H+ + mannose-6-phosphate  (cytosol)
   Genes: HKDC1 or HK1 or HK2 or HK3
   Evidence: PMID 16906315, 7061426, 7150652, 8717435